Pathway: Phosphotransferase system (PTS) - Salmonella enterica subsp. enterica serovar Enteritidis EC20090332
KEGG pathway senv02060
Organism: Salmonella enterica subsp. enterica serovar Enteritidis EC20090332 (Prokaryotes > Bacteria > Enterobacteria > Salmonella)
Projected from a reference pathway through KEGG orthologs, so not all of it need apply to this organism.
Class: Environmental Information Processing > Membrane transport

Interactions and regulation (reference wiring, genes placed by orthology):
* AU39_12255 [ptsI] activates AU39_12250 [ptsH] by phosphorylation.
* AU39_12250 [ptsH] activates the complex of AU39_12260 [crr] + AU39_09565 [ptsG], AU39_03345 [nagE], AU39_12260 [crr], AU39_12925 [scrA], the complex of AU39_21735 [treB] + AU39_12260 [crr], the complex of AU39_08965 [celB] + AU39_08970 [celA] + AU39_08960 [celC], AU39_18110 [mtlA], the complex of AU39_06195 [manZ] + AU39_06200 [manY] + AU39_06205 [manX], the complex of srlE + AU39_13600 [srlB] + srlA, the complex of AU39_07460 [gatB]/AU39_15950 [gatB] + AU39_07455 [gatC]/AU39_15955 [gatC] + AU39_07445 [gatA]/AU39_15945 [gatA], the complex of AU39_04295 [ulaA]/AU39_11760 [ulaA]/AU39_21475 [ulaA] + AU39_11770 [ulaC]/AU39_21485 [ulaC] + AU39_04300 [ulaB]/AU39_11765 [ulaB]/AU39_21480 [ulaB], the complex of AU39_18540 [dgaB] + AU39_18545 [dgaA] + AU39_18530 [dgaD] + AU39_18535 [dgaC] and the complex of AU39_22230 [gfrD] + AU39_22225 [gfrC] + AU39_22220 [gfrB] + AU39_22215 [gfrA] by phosphorylation.
* The complex of AU39_12260 [crr] + AU39_09565 [ptsG] is linked to D-Glucose 6-phosphate (relation type not given).
* The complex of AU39_06195 [manZ] + AU39_06200 [manY] + AU39_06205 [manX] is linked to D-Mannose 6-phosphate (relation type not given).
* AU39_03345 [nagE] is linked to N-Acetyl-D-glucosamine 6-phosphate (relation type not given).
* AU39_12260 [crr] is linked to Maltose 6'-phosphate/D-Glucose 6-phosphate (relation type not given).
* The complex of AU39_22230 [gfrD] + AU39_22225 [gfrC] + AU39_22220 [gfrB] + AU39_22215 [gfrA] is linked to Fructoselysine 6-phosphate/Glucoselysine-6-phosphate (relation type not given).
* AU39_12925 [scrA] is linked to Sucrose 6-phosphate (relation type not given).
* AU39_12260 [crr] is linked to Arbutin 6-phosphate/Salicin 6-phosphate/6-Phospho-beta-D-glucosyl-(1,4)-D-glucose (relation type not given).
* AU39_12260 [crr] is linked to N-Acetylmuramic acid 6-phosphate (relation type not given).
* The complex of AU39_21735 [treB] + AU39_12260 [crr] is linked to alpha,alpha'-Trehalose 6-phosphate (relation type not given).
* The complex of AU39_18540 [dgaB] + AU39_18545 [dgaA] + AU39_18530 [dgaD] + AU39_18535 [dgaC] is linked to D-Glucosaminate-6-phosphate (relation type not given).
* The complex of AU39_07460 [gatB]/AU39_15950 [gatB] + AU39_07455 [gatC]/AU39_15955 [gatC] + AU39_07445 [gatA]/AU39_15945 [gatA] is linked to Galactitol 1-phosphate (relation type not given).
* The complex of srlE + AU39_13600 [srlB] + srlA is linked to Sorbitol 6-phosphate (relation type not given).
* AU39_18110 [mtlA] is linked to D-Mannitol 1-phosphate (relation type not given).
* The complex of AU39_04295 [ulaA]/AU39_11760 [ulaA]/AU39_21475 [ulaA] + AU39_11770 [ulaC]/AU39_21485 [ulaC] + AU39_04300 [ulaB]/AU39_11765 [ulaB]/AU39_21480 [ulaB] is linked to L-Ascorbate 6-phosphate (relation type not given).
* The complex of AU39_08965 [celB] + AU39_08970 [celA] + AU39_08960 [celC] is linked to N,N'-Diacetylchitobiose 6'-phosphate/6-Phospho-beta-D-glucosyl-(1,4)-D-glucose (relation type not given).
* AU39_12255 [ptsI] activates AU39_11125 [fruB]/AU39_12250 [ptsH] by phosphorylation.
* AU39_11125 [fruB]/AU39_12250 [ptsH] activates AU39_11115 [fruA] by phosphorylation.
* D-Glucose is linked to the complex of AU39_12260 [crr] + AU39_09565 [ptsG] (relation type not given).
* D-Mannose is linked to the complex of AU39_06195 [manZ] + AU39_06200 [manY] + AU39_06205 [manX] (relation type not given).
* fruK is linked to beta-D-Fructose 1,6-bisphosphate (relation type not given).
* N-Acetyl-D-glucosamine is linked to AU39_03345 [nagE] (relation type not given).
* Maltose/D-Glucose is linked to AU39_12260 [crr] (relation type not given).
* Fructoselysine/Glucoselysine is linked to the complex of AU39_22230 [gfrD] + AU39_22225 [gfrC] + AU39_22220 [gfrB] + AU39_22215 [gfrA] (relation type not given).
* AU39_14465 [ptsP] activates AU39_16280 [ptsO] by phosphorylation.
* AU39_16280 [ptsO] activates AU39_16270 [ptsN] by phosphorylation.
* Sucrose is linked to AU39_12925 [scrA] (relation type not given).
* Arbutin/Salicin/Cellobiose is linked to AU39_12260 [crr] (relation type not given).
* Nitrogen is linked to AU39_16270 [ptsN] (relation type not given).
* alpha,alpha-Trehalose is linked to the complex of AU39_21735 [treB] + AU39_12260 [crr] (relation type not given).
* N-Acetylmuramate is linked to AU39_12260 [crr] (relation type not given).
* D-Sorbitol is linked to the complex of srlE + AU39_13600 [srlB] + srlA (relation type not given).
* Galactitol is linked to the complex of AU39_07460 [gatB]/AU39_15950 [gatB] + AU39_07455 [gatC]/AU39_15955 [gatC] + AU39_07445 [gatA]/AU39_15945 [gatA] (relation type not given).
* 2-Amino-2-deoxy-D-gluconate is linked to the complex of AU39_18540 [dgaB] + AU39_18545 [dgaA] + AU39_18530 [dgaD] + AU39_18535 [dgaC] (relation type not given).
* Mannitol is linked to AU39_18110 [mtlA] (relation type not given).
* Ascorbate is linked to the complex of AU39_04295 [ulaA]/AU39_11760 [ulaA]/AU39_21475 [ulaA] + AU39_11770 [ulaC]/AU39_21485 [ulaC] + AU39_04300 [ulaB]/AU39_11765 [ulaB]/AU39_21480 [ulaB] (relation type not given).
* Cellobiose/Chitobiose is linked to the complex of AU39_08965 [celB] + AU39_08970 [celA] + AU39_08960 [celC] (relation type not given).

Genes:
* fruK (AU39_11120): 1-phosphofructokinase [K00882; EC 2.7.1.56]
* AU39_08960: PTS N N'-diacetylchitobiose transporter subunit IIA [K02759; EC 2.7.1.196, 2.7.1.205]
* AU39_08970: PTS sugar transporter subunit IIB [K02760; EC 2.7.1.196, 2.7.1.205]
* AU39_08965: PTS N N'-diacetylchitobiose transporter subunit IIC [K02761]
* AU39_11115: PTS fructose transporter subunit EIIBC [K02770; EC 2.7.1.202]
* AU39_07445: PTS sugar transporter subunit IIA [K02773; EC 2.7.1.200]
* AU39_15945: PTS galactitol transporter subunit IIA [K02773; EC 2.7.1.200]
* AU39_07460: PTS sugar transporter subunit IIB [K02774; EC 2.7.1.200]
* AU39_15950: PTS galactitol transporter subunit IIB [K02774; EC 2.7.1.200]
* AU39_07455: permease [K02775]
* AU39_15955: PTS galactitol transporter subunit IIC [K02775]
* AU39_12260: PTS glucose transporter subunit IIA [K02777; EC 2.7.1.-]
* AU39_09565: PTS glucose-specific subunit IIBC [K02779; EC 2.7.1.199]
* AU39_13600: PTS glucitol/sorbitol transporter subunit IIA [K02781; EC 2.7.1.198]
* srlE (AU39_13595): PTS glucitol/sorbitol transporter subunit IIB [K02782; EC 2.7.1.198]
* srlA (AU39_13590): PTS glucitol/sorbitol transporter subunit IIC [K02783]
* AU39_12250: PTS sugar transporter [K02784]
* AU39_06205: PTS mannose transporter subunit EIIAB [K02794; EC 2.7.1.191]
* AU39_06200: PTS mannose/fructose/sorbose transporter subunit IIC [K02795]
* AU39_06195: PTS mannose transporter subunit IID [K02796]
* AU39_18110: PTS mannitol transporter subunit IIABC [K02800; EC 2.7.1.197]
* AU39_03345: PTS N-acetyl glucosamine transporter subunit IIABC [K02804; EC 2.7.1.193]
* AU39_16270: transcriptional regulator [K02806; EC 2.7.1.-]
* AU39_12925: PTS sugar transporter subunit IIC [K02810; EC 2.7.1.211]
* AU39_21735: PTS maltose transporter subunit IIBC [K02819; EC 2.7.1.201]
* AU39_11770: PTS ascorbate transporter subunit IIA [K02821; EC 2.7.1.194]
* AU39_21485: PTS ascorbate-specific transporter subunit IIA [K02821; EC 2.7.1.194]
* AU39_04300: PTS sugar transporter IIB [K02822; EC 2.7.1.194]
* AU39_11765: PTS mannitol transporter subunit IIB [K02822; EC 2.7.1.194]
* AU39_21480: PTS L-ascorbate transporter subunit IIB [K02822; EC 2.7.1.194]
* AU39_04295: PTS ascorbate transporter subunit IIC [K03475]
* AU39_11760: PTS ascorbate transporter subunit IIC [K03475]
* AU39_21475: PTS ascorbate transporter subunit IIC [K03475]
* AU39_12255: phosphoenolpyruvate--protein phosphotransferase [K08483; EC 2.7.3.9]
* AU39_14465: phosphoenolpyruvate--protein phosphotransferase [K08484; EC 2.7.3.9]
* AU39_16280: phosphohistidinoprotein-hexose phosphotransferase [K08485]
* AU39_11125: bifunctional PTS fructose transporter subunit IIA/HPr protein [K11183; EC 2.7.1.202]
* AU39_18545: PTS fructose transporter subunit IIA [K17464; EC 2.7.1.203]
* AU39_18540: PTS sugar transporter [K17465; EC 2.7.1.203]
* AU39_18535: PTS sorbose transporter subunit IIC [K17466]
* AU39_18530: PTS fructose transporter subunit IID [K17467]
* AU39_22215: PTS sugar transporter [K19506; EC 2.7.1.-]
* AU39_22220: PTS sugar transporter [K19507; EC 2.7.1.-]
* AU39_22225: PTS sugar transporter [K19508]
* AU39_22230: PTS mannose transporter subunit IID [K19509]
